Propanoate metabolism in Escherichia coli PA19
Subsystem of AGORA2 Escherichia coli PA19, a genome-scale metabolic model of Escherichia coli PA19, version 2.01. It holds 11 reactions and 12 genes.

1. Acetoacetyl Coenzyme A:Acetate Coa-Transferase, EC 6.2.1.16
   Acetoacetate + ATP + CoA => Acetoacetyl-CoA + AMP + Diphosphate  (cytosol)
   Genes: unknown gene and BB98_RS13590
   Rhea 16120; KEGG R01357; MetaNetX MNXR95136

2. Methylmalonyl-CoA mutase, EC 5.4.99.2
   Succinyl-CoA <=> (R)-methylmalonyl-CoA(5-)  (cytosol)
   Genes: BB98_RS07605
   MetaNetX MNXR3604

3. 2-Oxobutanoate formate lyase, EC 2.3.1.54
   2-Oxobutanoate + CoA => Formate + Propanoyl-CoA  (cytosol)
   Genes: (BB98_RS02075 or BB98_RS06655) or BB98_RS06655
   MetaNetX MNXR3938

4. 2-Methylcitrate Synthase, EC 2.3.3.5
   H2O + Oxaloacetate + Propanoyl-CoA => 2-methylcitrate(3-) + CoA + H+  (cytosol)
   Genes: BB98_RS21555
   Rhea 23783; KEGG R00931; MetaNetX MNXR101417

5. 2-methylcitrate dehydratase, EC 4.2.1.79
   2-methylcitrate(3-) => (Z)-but-2-ene-1,2,3-tricarboxylate + H2O  (cytosol)
   Genes: BB98_RS21550
   MetaNetX MNXR33677

6. 2-methylisocitrate dehydratase, EC 4.2.1.99
   (Z)-but-2-ene-1,2,3-tricarboxylate + H2O => (2S,3R)-3-hydroxybutane-1,2,3-tricarboxylate  (cytosol)

7. methylisocitrate lyase, EC 4.1.3.30
   (2S,3R)-3-hydroxybutane-1,2,3-tricarboxylate <=> Pyruvate + Succinate  (cytosol)
   Genes: BB98_RS21560
   MetaNetX MNXR3442

8. Phosphate acetyltransferase, EC 2.3.1.8
   phosphate + Propanoyl-CoA => CoA + Propanoyl phosphate  (cytosol)
   Genes: BB98_RS10700
   MetaNetX MNXR4501

9. Propionate kinase, EC 2.7.2.1
   ADP + Propanoyl phosphate <=> ATP + Propionate  (cytosol)
   Genes: (BB98_RS06650 or BB98_RS10705) or BB98_RS06650
   MetaNetX MNXR4375

10. Acetate Coenzyme A Ligase (ADP-Forming), EC 6.2.1.13
   ATP + CoA + Propionate => ADP + phosphate + Propanoyl-CoA  (cytosol)
   Genes: BB98_RS21545 and BB98_RS01430
   MetaNetX MNXR95221

11. Acetyl Coenzyme A Synthase (Propionate), EC 6.2.1.17
   ATP + CoA + Propionate => AMP + Propanoyl-CoA + Diphosphate  (cytosol)
   Genes: BB98_RS21545
   MetaNetX MNXR95222